One subsystem of Cricetulus griseus (cnapy-org/metabolic-pathway-maps), a genome-scale metabolic model of Cricetulus griseus: 3 reactions and 1 gene.

reaction | equation | compartment | EC | gene rule | PMID
Cob(I)alamin adenosyltransferase, mitochondrial | ATP + Cob(I)alamin + H+ <-> Adenosylcobalamin + Inorganic triphosphate | mitochondria | 2.5.1.17 | Mmab | -
NADH:cob(III)alamine oxidoreductase | 2 Aqcobal c + H+ + Nicotinamide adenine dinucleotide - reduced -> 2 Cbl2 c + 2 H2O + Nicotinamide adenine dinucleotide | cytosol | 1.16.1.3 | - | -
RE2493 | S-Adenosyl-L-methionine + Cbl2 c -> Methylcobalamin + S-Adenosyl-L-homocysteine + 4 H+ | cytosol | - | - | -

Subsystem: VITAMIN B12 METABOLISM